One subsystem of Lactobacillus reuteri strain TMW1.656 (Tjmoutinho/Lactobacillus), a genome-scale metabolic model of Limosilactobacillus reuteri: 4 reactions and 11 genes.
The model file names no subsystems; reactions are grouped by the subsystem or pathway that their identifiers have in BiGG, VMH, KEGG or MetaCyc, so a group may be only a fragment of its pathway.

1. glycerol:NAD+ 2-oxidoreductase, EC 1.1.1.6
   NAD + Glycerol <=> NADH + H+ + Glycerone  (cytosol)
   Genes: 1598__SBML_DOT[SBML_DOT__peg_._1682 or 1598__SBML_DOT[SBML_DOT__peg_._1682

2. ATP:glycerol 3-phosphotransferase, EC 2.7.1.30
   ATP + Glycerol <=> ADP + H+ + Glycerol-3-phosphate  (cytosol)
   Genes: 1598__SBML_DOT[SBML_DOT__peg_._914 or 1598__SBML_DOT[SBML_DOT__peg_._915 or 1598__SBML_DOT[SBML_DOT__peg_._916

3. Glycerol:NAD+ oxidoreductase, EC 1.1.1.-, 1.1.1.1, 1.1.1.21
   NAD + Glycerol <=> NADH + H+ + D-Glyceraldehyde  (cytosol)
   Genes: 1598__SBML_DOT[SBML_DOT__peg_._1360 or 1598__SBML_DOT[SBML_DOT__peg_._137 or 1598__SBML_DOT[SBML_DOT__peg_._138 or 1598__SBML_DOT[SBML_DOT__peg_._1403 or 1598__SBML_DOT[SBML_DOT__peg_._1404 or 1598__SBML_DOT[SBML_DOT__peg_._1465

4. propane-1,3-diol:NAD+ 1-oxidoreductase, EC 1.1.1.202
   NAD + 1,3-Propanediol <=> NADH + H+ + 3-Hydroxypropanal  (cytosol)
   Genes: 1598__SBML_DOT[SBML_DOT__peg_._1802 or 1598__SBML_DOT[SBML_DOT__peg_._1802

Genes: 1598__SBML_DOT[SBML_DOT__peg_._1682, 1598__SBML_DOT[SBML_DOT__peg_._914, 1598__SBML_DOT[SBML_DOT__peg_._915, 1598__SBML_DOT[SBML_DOT__peg_._916, 1598__SBML_DOT[SBML_DOT__peg_._1360, 1598__SBML_DOT[SBML_DOT__peg_._137, 1598__SBML_DOT[SBML_DOT__peg_._138, 1598__SBML_DOT[SBML_DOT__peg_._1403, 1598__SBML_DOT[SBML_DOT__peg_._1404, 1598__SBML_DOT[SBML_DOT__peg_._1465, 1598__SBML_DOT[SBML_DOT__peg_._1802

Subsystem: Glycerolipid metabolism